Pathway: Carbon metabolism - Pantoea sp. SOD02
KEGG pathway panz01200
Organism: Pantoea sp. SOD02 (Prokaryotes > Bacteria > Enterobacteria > Pantoea)
Derived from the reference map by orthology, which does not show that the pathway is active here.
Only part of this genome's gene assignments is listed here.
Class: Pathway map

[Glycolysis (Embden-Meyerhof pathway), glucose => pyruvate (module M00001, complete in this genome)]
(1) alpha-D-Glucose => alpha-D-Glucose 6-phosphate. ATP + alpha-D-Glucose <=> ADP + alpha-D-Glucose 6-phosphate (R01786, EC 2.7.1.2). Catalysed by glucokinase: glk (NR302_13490).
(2) alpha-D-Glucose 6-phosphate <=> D-Fructose 6-phosphate (R13199, EC 5.3.1.9). Catalysed by glucose-6-phosphate isomerase: pgi (NR302_01285).
(3) D-Fructose 6-phosphate => D-Fructose 1,6-bisphosphate. Reaction R00756 or R05805.
(4) D-Fructose 1,6-bisphosphate <=> Glycerone phosphate + D-Glyceraldehyde 3-phosphate (R01068, EC 4.1.2.13). Catalysed by fructose-bisphosphate aldolase, class I: fbaB (NR302_12455).
(5) Glycerone phosphate <=> D-Glyceraldehyde 3-phosphate. Reaction R01015.
(6) D-Glyceraldehyde 3-phosphate <=> 3-Phospho-D-glyceroyl phosphate. D-Glyceraldehyde 3-phosphate + Orthophosphate + NAD+ <=> 3-Phospho-D-glyceroyl phosphate + NADH + H+ (R01061, EC 1.2.1.12). Catalysed by glyceraldehyde 3-phosphate dehydrogenase (phosphorylating): gapA (NR302_10545), gap (NR302_11325).
(7) 3-Phospho-D-glyceroyl phosphate <=> 3-Phospho-D-glycerate. ATP + 3-Phospho-D-glycerate <=> ADP + 3-Phospho-D-glyceroyl phosphate (R01512, EC 2.7.2.3). Catalysed by phosphoglycerate kinase: pgk (NR302_15500).
(8) 3-Phospho-D-glycerate <=> 2-Phospho-D-glycerate. 2-Phospho-D-glycerate <=> 3-Phospho-D-glycerate (R01518, EC 5.4.2.11). Catalysed by 2,3-bisphosphoglycerate-dependent phosphoglycerate mutase: gpmA (NR302_06025); 2,3-bisphosphoglycerate-dependent phosphoglycerate mutase: gpmB (NR302_03370).
(9) 2-Phospho-D-glycerate <=> Phosphoenolpyruvate. 2-Phospho-D-glycerate <=> Phosphoenolpyruvate + H2O (R00658, EC 4.2.1.11). Catalysed by enolase 1/2/3: eno (NR302_14970).
(10) Phosphoenolpyruvate => Pyruvate. ATP + Pyruvate <=> ADP + Phosphoenolpyruvate (R00200, EC 2.7.1.40). Catalysed by pyruvate kinase: pykF (NR302_08560), pyk (NR302_10885).

[Citrate cycle, second carbon oxidation, 2-oxoglutarate => oxaloacetate (module M00011, complete in this genome)]
(1) 2-Oxoglutarate + Enzyme N6-(lipoyl)lysine => [Dihydrolipoyllysine-residue succinyltransferase] S-succinyldihydrolipoyllysine. 2-Oxoglutarate + Thiamin diphosphate <=> 3-Carboxy-1-hydroxypropyl-ThPP + CO2 (R00621, EC 1.2.4.2). Catalysed by 2-oxoglutarate dehydrogenase E1 component: sucA (NR302_05890). Then: 3-Carboxy-1-hydroxypropyl-ThPP + Enzyme N6-(lipoyl)lysine <=> [Dihydrolipoyllysine-residue succinyltransferase] S-succinyldihydrolipoyllysine + Thiamin diphosphate (R03316, EC 1.2.4.2). Catalysed by 2-oxoglutarate dehydrogenase E1 component: sucA. Alternatively: 2-Oxoglutarate + Enzyme N6-(lipoyl)lysine <=> [Dihydrolipoyllysine-residue succinyltransferase] S-succinyldihydrolipoyllysine + CO2 (R01700, EC 1.2.4.2). Catalysed by 2-oxoglutarate dehydrogenase E1 component: sucA.
(2) [Dihydrolipoyllysine-residue succinyltransferase] S-succinyldihydrolipoyllysine => Succinyl-CoA + Enzyme N6-(dihydrolipoyl)lysine. Succinyl-CoA + Enzyme N6-(dihydrolipoyl)lysine <=> CoA + [Dihydrolipoyllysine-residue succinyltransferase] S-succinyldihydrolipoyllysine (R02570, EC 2.3.1.61). Catalysed by 2-oxoglutarate dehydrogenase E2 component (dihydrolipoamide succinyltransferase): odhB (NR302_05895).
(3) Enzyme N6-(dihydrolipoyl)lysine => Enzyme N6-(lipoyl)lysine. Enzyme N6-(dihydrolipoyl)lysine + NAD+ <=> Enzyme N6-(lipoyl)lysine + NADH + H+ (R07618, EC 1.8.1.4). Catalysed by dihydrolipoyl dehydrogenase: lpdA (NR302_03810).
(4) Succinyl-CoA <=> Succinate. ATP + Succinate + CoA <=> ADP + Orthophosphate + Succinyl-CoA (R00405, EC 6.2.1.5). Catalysed by succinyl-CoA synthetase alpha subunit: sucD (NR302_05905); succinyl-CoA synthetase beta subunit: sucC (NR302_05900).
(5) Succinate <=> Fumarate. Quinone + Succinate <=> Hydroquinone + Fumarate (R02164, EC 1.3.5.1). Catalysed by succinate dehydrogenase flavoprotein subunit: sdhA (NR302_05880); succinate dehydrogenase iron-sulfur subunit: NR302_05885; succinate dehydrogenase cytochrome b subunit: sdhC (NR302_05870); succinate dehydrogenase membrane anchor subunit: sdhD (NR302_05875).
(6) Fumarate <=> (S)-Malate. (S)-Malate <=> Fumarate + H2O (R01082, EC 4.2.1.2). Catalysed by fumarate hydratase, class I: fumA (NR302_08055); fumarate hydratase, class II: fumC (NR302_08880).
(7) (S)-Malate => Oxaloacetate. (S)-Malate + NAD+ <=> Oxaloacetate + NADH + H+ (R00342, EC 1.1.1.37). Catalysed by malate dehydrogenase: mdh (NR302_17325). Alternatively: (S)-Malate + Quinone <=> Oxaloacetate + Hydroquinone (R00361, EC 1.1.5.4). Catalysed by malate dehydrogenase (quinone): mqo (NR302_18610), mqo (NR302_22080).

[Pentose phosphate pathway, oxidative phase, glucose-6P => ribulose-5P (module M00006, complete in this genome)]
(1) beta-D-Glucose 6-phosphate => D-Glucono-1,5-lactone 6-phosphate. beta-D-Glucose 6-phosphate + NADP+ <=> D-Glucono-1,5-lactone 6-phosphate + NADPH + H+ (R02736, EC 1.1.1.363, 1.1.1.49). Catalysed by glucose-6-phosphate 1-dehydrogenase: zwf (NR302_10875). Alternatively: beta-D-Glucose 6-phosphate + NAD+ <=> D-Glucono-1,5-lactone 6-phosphate + NADH + H+ (R10907, EC 1.1.1.363). Catalysed by glucose-6-phosphate 1-dehydrogenase: zwf.
(2) D-Glucono-1,5-lactone 6-phosphate => 6-Phospho-D-gluconate. D-Glucono-1,5-lactone 6-phosphate + H2O <=> 6-Phospho-D-gluconate (R02035, EC 3.1.1.31). Catalysed by 6-phosphogluconolactonase: pgl (NR302_06080).
(3) 6-Phospho-D-gluconate => D-Ribulose 5-phosphate. 6-Phospho-D-gluconate + NADP+ <=> D-Ribulose 5-phosphate + CO2 + NADPH + H+ (R01528, EC 1.1.1.44). Catalysed by 6-phosphogluconate dehydrogenase: gndA (NR302_12215). Alternatively: 6-Phospho-D-gluconate + NAD+ <=> D-Ribulose 5-phosphate + CO2 + NADH + H+ (R10221, EC 1.1.1.343). Catalysed by 6-phosphogluconate dehydrogenase: gndA.

[Glycine cleavage system (module M00621, complete in this genome)]
(1) Glycine + Lipoylprotein <=> [Protein]-S8-aminomethyldihydrolipoyllysine + CO2 (R03425, EC 1.4.4.2). Catalysed by glycine cleavage system P protein (glycine dehydrogenase): gcvP (NR302_15400).
(2) [Protein]-S8-aminomethyldihydrolipoyllysine + Tetrahydrofolate <=> Dihydrolipoylprotein + 5,10-Methylenetetrahydrofolate + Ammonia (R04125, EC 2.1.2.10). Catalysed by glycine cleavage system T protein (aminomethyltransferase): gcvT (NR302_15410).
(3) Dihydrolipoylprotein => Lipoylprotein. Dihydrolipoylprotein + NAD+ <=> Lipoylprotein + NADH + H+ (R03815, EC 1.8.1.4). Catalysed by dihydrolipoyl dehydrogenase: lpdA.
(4) From the substrate of step 2: Glycine + Tetrahydrofolate => Ammonia + 5,10-Methylenetetrahydrofolate. Glycine + Tetrahydrofolate + NAD+ <=> 5,10-Methylenetetrahydrofolate + Ammonia + CO2 + NADH + H+ (R01221, EC 1.4.1.27). Catalysed by glycine cleavage system P protein (glycine dehydrogenase): gcvP; dihydrolipoyl dehydrogenase: lpdA; glycine cleavage system T protein (aminomethyltransferase): gcvT; glycine cleavage system H protein: gcvH (NR302_15405).

[Serine biosynthesis, glycerate-3P => serine (module M00020, complete in this genome)]
(1) 3-Phospho-D-glycerate => 3-Phosphonooxypyruvate. 3-Phospho-D-glycerate + NAD+ <=> 3-Phosphonooxypyruvate + NADH + H+ (R01513, EC 1.1.1.95). Catalysed by D-3-phosphoglycerate dehydrogenase / 2-oxoglutarate reductase: serA (NR302_15450).
(2) 3-Phosphonooxypyruvate => O-Phospho-L-serine. O-Phospho-L-serine + 2-Oxoglutarate <=> 3-Phosphonooxypyruvate + L-Glutamate (R04173, EC 2.6.1.52). Catalysed by phosphoserine aminotransferase: serC (NR302_06885).
(3) O-Phospho-L-serine => L-Serine. O-Phospho-L-serine + H2O <=> L-Serine + Orthophosphate (R00582, EC 3.1.3.3). Catalysed by phosphoserine phosphatase: serB (NR302_03275).

[Glyoxylate cycle (module M00012, complete in this genome)]
(1) Acetyl-CoA + Oxaloacetate <=> Citrate. Reaction R00351.
(2) Citrate => cis-Aconitate. Citrate <=> cis-Aconitate + H2O (R01325, EC 4.2.1.3). Catalysed by aconitate hydratase 2 / 2-methylisocitrate dehydratase: acnB (NR302_03825); aconitate hydratase A / 2-methylisocitrate dehydratase: acnA (NR302_10255).
(3) cis-Aconitate => Isocitrate. Isocitrate <=> cis-Aconitate + H2O (R01900, EC 4.2.1.3). Catalysed by aconitate hydratase 2 / 2-methylisocitrate dehydratase: acnB; aconitate hydratase A / 2-methylisocitrate dehydratase: acnA.
(4) Isocitrate => Glyoxylate. Isocitrate <=> Succinate + Glyoxylate (R00479, EC 4.1.3.1). Catalysed by isocitrate/methylisocitrate lyase: aceA (NR302_01245).
(5) Acetyl-CoA + Glyoxylate <=> (S)-Malate. (S)-Malate + CoA <=> Acetyl-CoA + H2O + Glyoxylate (R00472, EC 2.3.3.9). Catalysed by malate synthase: aceB (NR302_01240).
(6) (S)-Malate <=> Oxaloacetate. Reaction R00342 (mdh), as in step 7 of module M00011.

[Pentose phosphate pathway, non-oxidative phase, fructose-6P => ribose-5P (module M00007, complete in this genome)]
(1) D-Fructose 6-phosphate + D-Glyceraldehyde 3-phosphate <=> D-Erythrose 4-phosphate + D-Xylulose 5-phosphate. Reaction R01067.
(2) D-Erythrose 4-phosphate + D-Fructose 6-phosphate <=> Sedoheptulose 7-phosphate + D-Glyceraldehyde 3-phosphate. Sedoheptulose 7-phosphate + D-Glyceraldehyde 3-phosphate <=> D-Erythrose 4-phosphate + D-Fructose 6-phosphate (R08575, EC 2.2.1.2). Catalysed by transaldolase: tal (NR302_03415), tal (NR302_13705).
(3) Sedoheptulose 7-phosphate + D-Glyceraldehyde 3-phosphate <=> D-Ribose 5-phosphate + D-Xylulose 5-phosphate. Reaction R01641.
(4) D-Xylulose 5-phosphate <=> D-Ribulose 5-phosphate. D-Ribulose 5-phosphate <=> D-Xylulose 5-phosphate (R01529, EC 5.1.3.1). Catalysed by ribulose-phosphate 3-epimerase: rpe (NR302_17960).
(5) D-Ribulose 5-phosphate <=> D-Ribose 5-phosphate. D-Ribose 5-phosphate <=> D-Ribulose 5-phosphate (R01056, EC 5.3.1.6). Catalysed by ribose 5-phosphate isomerase A: rpiA (NR302_15455).

[Pyruvate oxidation, pyruvate => acetyl-CoA (module M00307, complete in this genome)]
(1) Pyruvate + Thiamin diphosphate => 2-(alpha-Hydroxyethyl)thiamine diphosphate. Pyruvate + Thiamin diphosphate <=> 2-(alpha-Hydroxyethyl)thiamine diphosphate + CO2 (R00014, EC 1.2.4.1). Catalysed by pyruvate dehydrogenase E1 component: aceE (NR302_03800).
(2) 2-(alpha-Hydroxyethyl)thiamine diphosphate + Enzyme N6-(lipoyl)lysine <=> [Dihydrolipoyllysine-residue acetyltransferase] S-acetyldihydrolipoyllysine + Thiamin diphosphate (R03270, EC 1.2.4.1). Catalysed by pyruvate dehydrogenase E1 component: aceE.
(3) [Dihydrolipoyllysine-residue acetyltransferase] S-acetyldihydrolipoyllysine => Acetyl-CoA + Enzyme N6-(dihydrolipoyl)lysine. Acetyl-CoA + Enzyme N6-(dihydrolipoyl)lysine <=> CoA + [Dihydrolipoyllysine-residue acetyltransferase] S-acetyldihydrolipoyllysine (R02569, EC 2.3.1.12). Catalysed by pyruvate dehydrogenase E2 component (dihydrolipoyllysine-residue acetyltransferase): aceF (NR302_03805).
  Alternative to steps 1-3: Pyruvate => Acetyl-CoA. Pyruvate + CoA + NAD+ <=> Acetyl-CoA + CO2 + NADH + H+ (R00209, EC 1.2.1.104). Catalysed by pyruvate dehydrogenase E1 component: aceE; dihydrolipoyl dehydrogenase: lpdA; pyruvate dehydrogenase E2 component (dihydrolipoyllysine-residue acetyltransferase): aceF. Alternatively: 2 Reduced ferredoxin + Acetyl-CoA + CO2 + 2 H+ <=> 2 Oxidized ferredoxin + Pyruvate + CoA (R01196, EC 1.2.7.1). Catalysed by pyruvate-ferredoxin/flavodoxin oxidoreductase: nifJ (NR302_10045). Alternatively: Pyruvate + CoA + Oxidized flavodoxin <=> Acetyl-CoA + CO2 + Reduced flavodoxin (R10866, EC 1.2.8.1). Catalysed by pyruvate-ferredoxin/flavodoxin oxidoreductase: nifJ.
(4) Enzyme N6-(dihydrolipoyl)lysine => Enzyme N6-(lipoyl)lysine. Reaction R07618 (lpdA), as in step 3 of module M00011.

[Cysteine biosynthesis, serine => cysteine (module M00021, complete in this genome)]
(1) L-Serine => O-Acetyl-L-serine. L-Serine + Acetyl-CoA <=> O-Acetyl-L-serine + CoA (R00586, EC 2.3.1.30). Catalysed by serine O-acetyltransferase: cysE (NR302_18955).
(2) O-Acetyl-L-serine + Hydrogen sulfide => L-Cysteine. O-Acetyl-L-serine + Hydrogen sulfide <=> L-Cysteine + Acetate (R00897, EC 2.5.1.47). Catalysed by cysteine synthase: cysK (NR302_13615).

[Citrate cycle, first carbon oxidation, oxaloacetate => 2-oxoglutarate (module M00010, complete in this genome)]
(1) Oxaloacetate + Acetyl-CoA <=> Citrate. Reaction R00351.
(2) Citrate => Isocitrate. Reaction R01325 (acnB, acnA), as in step 2 of module M00012. Then: Reaction R01900 (acnB, acnA), as in step 3 of module M00012. Alternatively: Citrate <=> Isocitrate (R01324, EC 4.2.1.3). Catalysed by aconitate hydratase 2 / 2-methylisocitrate dehydratase: acnB; aconitate hydratase A / 2-methylisocitrate dehydratase: acnA.
(3) Isocitrate => 2-Oxoglutarate. Isocitrate + NADP+ <=> Oxalosuccinate + NADPH + H+ (R01899, EC 1.1.1.42). Catalysed by isocitrate dehydrogenase: icd (NR302_07865). Then: Oxalosuccinate <=> 2-Oxoglutarate + CO2 (R00268, EC 1.1.1.42). Catalysed by isocitrate dehydrogenase: icd. Alternatively: Isocitrate + NADP+ <=> 2-Oxoglutarate + CO2 + NADPH + H+ (R00267, EC 1.1.1.42). Catalysed by isocitrate dehydrogenase: icd.

[Phosphate acetyltransferase-acetate kinase pathway, acetyl-CoA => acetate (module M00579, complete in this genome)]
(1) Acetyl-CoA <=> Acetyl phosphate. Acetyl-CoA + Orthophosphate <=> CoA + Acetyl phosphate (R00230, EC 2.3.1.8). Catalysed by phosphate acetyltransferase: pta (NR302_13060).
(2) Acetyl phosphate <=> Acetate. ATP + Acetate <=> ADP + Acetyl phosphate (R00315, EC 2.7.2.1). Catalysed by acetate kinase: ackA (NR302_13055).

[Reductive pentose phosphate cycle (Calvin cycle) (module M00165, partly present)]
(1) CO2 + D-Ribulose 1,5-bisphosphate => 3-Phospho-D-glycerate. Reaction R00024.
(2) 3-Phospho-D-glycerate <=> 3-Phospho-D-glyceroyl phosphate. Reaction R01512 (pgk), as in step 7 of module M00001.
(3) 3-Phospho-D-glyceroyl phosphate <=> D-Glyceraldehyde 3-phosphate. Reaction R01061 (gapA, gap), as in step 6 of module M00001.
(4) D-Glyceraldehyde 3-phosphate <=> Glycerone phosphate. Reaction R01015.
(5) D-Glyceraldehyde 3-phosphate + Glycerone phosphate <=> D-Fructose 1,6-bisphosphate. Reaction R01068 (fbaB), as in step 4 of module M00001.
(6) D-Fructose 1,6-bisphosphate => D-Fructose 6-phosphate. D-Fructose 1,6-bisphosphate + H2O <=> D-Fructose 6-phosphate + Orthophosphate (R00762, EC 3.1.3.11). Catalysed by fructose-1,6-bisphosphatase II: glpX (NR302_18890); fructose-1,6-bisphosphatase I: fbp (NR302_17085).
(7) D-Fructose 6-phosphate + D-Glyceraldehyde 3-phosphate <=> D-Erythrose 4-phosphate + D-Xylulose 5-phosphate. Reaction R01067.
(8) D-Erythrose 4-phosphate + Glycerone phosphate => Sedoheptulose 1,7-bisphosphate. Sedoheptulose 1,7-bisphosphate <=> Glycerone phosphate + D-Erythrose 4-phosphate (R01829, EC 4.1.2.13). Catalysed by fructose-bisphosphate aldolase, class I: fbaB.
(9) From the product of step 7: D-Erythrose 4-phosphate + D-Fructose 6-phosphate <=> Sedoheptulose 7-phosphate + D-Glyceraldehyde 3-phosphate. Reaction R08575 (tal), as in step 2 of module M00007.
(10) From the product of step 8: Sedoheptulose 1,7-bisphosphate => Sedoheptulose 7-phosphate. Reaction R01845.
(11) Sedoheptulose 7-phosphate + D-Glyceraldehyde 3-phosphate <=> D-Ribose 5-phosphate + D-Xylulose 5-phosphate. Reaction R01641.
(12) D-Ribose 5-phosphate <=> D-Ribulose 5-phosphate. Reaction R01056 (rpiA), as in step 5 of module M00007.
(13) From the product of step 11: D-Xylulose 5-phosphate <=> D-Ribulose 5-phosphate. Reaction R01529 (rpe), as in step 4 of module M00007.
(14) D-Ribulose 5-phosphate => D-Ribulose 1,5-bisphosphate. Reaction R01523.

[C4-dicarboxylic acid cycle, phosphoenolpyruvate carboxykinase type (module M00170, partly present)]
(1) Phosphoenolpyruvate => Oxaloacetate. Orthophosphate + Oxaloacetate <=> H2O + Phosphoenolpyruvate + CO2 (R00345, EC 4.1.1.31). Catalysed by phosphoenolpyruvate carboxylase: ppc (NR302_18815).
(2) Oxaloacetate <=> L-Aspartate. Reaction R00355.
(3) L-Aspartate <=> Oxaloacetate. Reaction R00355.
(4) Oxaloacetate => Phosphoenolpyruvate. ATP + Oxaloacetate <=> ADP + Phosphoenolpyruvate + CO2 (R00341, EC 4.1.1.49). Catalysed by phosphoenolpyruvate carboxykinase (ATP): pckA (NR302_18040).

[Further reactions]
  Acetyl-CoA => Malonyl-CoA. ATP + Acetyl-CoA + HCO3- <=> ADP + Orthophosphate + Malonyl-CoA (R00742, EC 6.4.1.2). Catalysed by acetyl-CoA carboxylase, biotin carboxylase subunit: accC (NR302_17440); acetyl-CoA carboxylase carboxyl transferase subunit beta: accD (NR302_13150); acetyl-CoA carboxylase biotin carboxyl carrier protein: accB (NR302_17435).
  3-Hydroxypropionyl-CoA => Propenoyl-CoA. 3-Hydroxypropionyl-CoA <=> Propenoyl-CoA + H2O (R03045, EC 4.2.1.17). Catalysed by 3-hydroxyacyl-CoA dehydrogenase / enoyl-CoA hydratase / 3-hydroxybutyryl-CoA epimerase: fadJ (NR302_13255); 3-hydroxyacyl-CoA dehydrogenase / enoyl-CoA hydratase / 3-hydroxybutyryl-CoA epimerase / enoyl-CoA isomerase: fadB (NR302_01020).
  Crotonoyl-CoA <=> (S)-3-Hydroxybutanoyl-CoA. (S)-3-Hydroxybutanoyl-CoA <=> Crotonoyl-CoA + H2O (R03026, EC 4.2.1.17). Catalysed by 3-hydroxyacyl-CoA dehydrogenase / enoyl-CoA hydratase / 3-hydroxybutyryl-CoA epimerase: fadJ; 3-hydroxyacyl-CoA dehydrogenase / enoyl-CoA hydratase / 3-hydroxybutyryl-CoA epimerase / enoyl-CoA isomerase: fadB.
  (S)-3-Hydroxybutanoyl-CoA <=> Acetoacetyl-CoA. (S)-3-Hydroxybutanoyl-CoA + NAD+ <=> Acetoacetyl-CoA + NADH + H+ (R01975, EC 1.1.1.35). Catalysed by 3-hydroxyacyl-CoA dehydrogenase / enoyl-CoA hydratase / 3-hydroxybutyryl-CoA epimerase: fadJ; 3-hydroxyacyl-CoA dehydrogenase / enoyl-CoA hydratase / 3-hydroxybutyryl-CoA epimerase / enoyl-CoA isomerase: fadB.
  Hydrogen peroxide => Oxygen. 2 Hydrogen peroxide <=> Oxygen + 2 H2O (R00009, EC 1.11.1.6). Catalysed by catalase: NR302_01615, katE (NR302_08110).
  Acetate => Acetyl-CoA. ATP + Acetate + CoA <=> AMP + Diphosphate + Acetyl-CoA (R00235, EC 6.2.1.1). Catalysed by acetyl-CoA synthetase: acs (NR302_01750).
  10-Formyltetrahydrofolate => 5,10-Methenyltetrahydrofolate. 5,10-Methenyltetrahydrofolate + H2O <=> 10-Formyltetrahydrofolate + H+ (R01655, EC 3.5.4.9). Catalysed by methylenetetrahydrofolate dehydrogenase (NADP+) / methenyltetrahydrofolate cyclohydrolase: folD (NR302_05385).
  5,10-Methenyltetrahydrofolate => 5,10-Methylenetetrahydrofolate. 5,10-Methylenetetrahydrofolate + NADP+ <=> 5,10-Methenyltetrahydrofolate + NADPH (R01220, EC 1.5.1.5). Catalysed by methylenetetrahydrofolate dehydrogenase (NADP+) / methenyltetrahydrofolate cyclohydrolase: folD.
  5,10-Methylenetetrahydrofolate => 5-Methyltetrahydrofolate. 5-Methyltetrahydrofolate + NAD+ <=> 5,10-Methylenetetrahydrofolate + NADH + H+ (R07168, EC 1.5.1.54). Catalysed by methylenetetrahydrofolate reductase (NADH): metF (NR302_18820).
  2-Dehydro-3-deoxy-D-gluconate => 2-Dehydro-3-deoxy-6-phospho-D-gluconate. ATP + 2-Dehydro-3-deoxy-D-gluconate <=> ADP + 2-Dehydro-3-deoxy-6-phospho-D-gluconate (R01541, EC 2.7.1.45). Catalysed by 2-dehydro-3-deoxygluconokinase: NR302_00165.
  (S)-Malate <=> Pyruvate + CO2. (S)-Malate + NADP+ <=> Pyruvate + CO2 + NADPH + H+ (R00216, EC 1.1.1.40). Catalysed by malate dehydrogenase (oxaloacetate-decarboxylating)(NADP+): maeB (NR302_13700).
  D-Ribose 5-phosphate <=> 5-Phospho-alpha-D-ribose 1-diphosphate. ATP + D-Ribose 5-phosphate <=> AMP + 5-Phospho-alpha-D-ribose 1-diphosphate (R01049, EC 2.7.6.1). Catalysed by ribose-phosphate pyrophosphokinase: prs (NR302_11190).
  (Z)-But-2-ene-1,2,3-tricarboxylate <=> (2S,3R)-3-Hydroxybutane-1,2,3-tricarboxylate. (2S,3R)-3-Hydroxybutane-1,2,3-tricarboxylate <=> (Z)-But-2-ene-1,2,3-tricarboxylate + H2O (R04425, EC 4.2.1.99). Catalysed by aconitate hydratase 2 / 2-methylisocitrate dehydratase: acnB; aconitate hydratase A / 2-methylisocitrate dehydratase: acnA.
  2-Oxoglutarate => Succinyl-CoA. 2-Oxoglutarate + CoA + NAD+ <=> Succinyl-CoA + CO2 + NADH + H+ (R08549, EC 1.2.1.105). Catalysed by 2-oxoglutarate dehydrogenase E1 component: sucA; dihydrolipoyl dehydrogenase: lpdA; 2-oxoglutarate dehydrogenase E2 component (dihydrolipoamide succinyltransferase): odhB.
  alpha-D-Glucose 6-phosphate <=> beta-D-Fructose 6-phosphate (R02740, EC 5.3.1.9). Catalysed by glucose-6-phosphate isomerase: pgi.
  L-Serine => Ammonia + Pyruvate. L-Serine <=> Pyruvate + Ammonia (R00220, EC 4.3.1.19). Catalysed by threonine dehydratase: ilvA (NR302_18675).
  Formate => CO2. Formate + NAD+ <=> H+ + CO2 + NADH (R00519, EC 1.17.1.9). Catalysed by formate dehydrogenase major subunit: fdnG (NR302_00395); formate dehydrogenase iron-sulfur subunit: fdxH (NR302_00390); formate dehydrogenase subunit gamma: fdoI (NR302_00385).
  D-Gluconic acid => 6-Phospho-D-gluconate. ATP + D-Gluconic acid <=> ADP + 6-Phospho-D-gluconate (R01737, EC 2.7.1.12). Catalysed by gluconokinase: gntK (NR302_01485).
  Formaldehyde => Formate. S-Formylglutathione + H2O <=> Formate + Glutathione (R00527, EC 3.1.2.12). Catalysed by S-formylglutathione hydrolase: fghA (NR302_12655).
  Formaldehyde => 5,10-Methylenetetrahydromethanopterin. 5,6,7,8-Tetrahydromethanopterin + Formaldehyde <=> 5,10-Methylenetetrahydromethanopterin + H2O (R08058, EC 4.2.1.147). Catalysed by 5,6,7,8-tetrahydromethanopterin hydro-lyase: fae (NR302_06550).

[Modules complete in this genome]
  Serine biosynthesis, glycerate-3P => serine (M00020)
  Cysteine biosynthesis, serine => cysteine (M00021)
  Citrate cycle, first carbon oxidation, oxaloacetate => 2-oxoglutarate (M00010)
  Citrate cycle, second carbon oxidation, 2-oxoglutarate => oxaloacetate (M00011)
  Glyoxylate cycle (M00012)
  Glycolysis, core module involving three-carbon compounds (M00002)
  PRPP biosynthesis, ribose-5P => PRPP (M00005)
  Pentose phosphate pathway, oxidative phase, glucose-6P => ribulose-5P (M00006)
  Glycolysis (Embden-Meyerhof pathway), glucose => pyruvate (M00001)
  Pentose phosphate pathway, non-oxidative phase, fructose-6P => ribose-5P (M00007)
  Glycine cleavage system (M00621)
  Phosphate acetyltransferase-acetate kinase pathway, acetyl-CoA => acetate (M00579)
  CAM (Crassulacean acid metabolism), dark (M00168)
  Pyruvate oxidation, pyruvate => acetyl-CoA (M00307)
